Cardiolipin Biosynthesis CL(a-13:0/i-21:0/i-17:0/a-21:0)[rac] (SMP0483575)

Organism: Homo sapiens
Category: Metabolite Pathway / Metabolic

Reactions among these elements
1. Dihydroxyacetone phosphate + NADH => Glycerol 3-phosphate + NAD; catalyst: Glycerol-3-phosphate dehydrogenase [NAD(+)], cytoplasmic (GPD1)
2. Anteisotridecanoyl-CoA + Glycerol 3-phosphate => Coenzyme A + LysoPA(a-13:0/0:0); catalyst: Glycerol-3-phosphate acyltransferase (GPAM)
3. LysoPA(a-13:0/0:0) + Isoheneicosanoyl-CoA => PA(a-13:0/i-21:0) + Coenzyme A; catalyst: 1-Acyl-sn-glycerol-3-phosphate acyltransferase epsilon (AGPAT5)
4. Cytidine triphosphate + PA(a-13:0/i-21:0) => Pyrophosphate + CDP-DG(a-13:0/i-21:0); catalyst: Phosphatidate cytidylyltransferase 2 (CDS2)
5. CDP-DG(a-13:0/i-21:0) + Glycerol 3-phosphate => PGP(a-13:0/i-21:0) + Cytidine monophosphate; catalyst: CDP-diacylglycerol--glycerol-3-phosphate 3-phosphatidyltransferase, mitochondrial (PGS1)

Proteins
Glycerol-3-phosphate dehydrogenase [NAD(+)], cytoplasmic (GPD1, P21695); 1-Acyl-sn-glycerol-3-phosphate acyltransferase epsilon (AGPAT5, Q9NUQ2); Phosphatidate cytidylyltransferase 2 (CDS2, O95674); CDP-diacylglycerol--glycerol-3-phosphate 3-phosphatidyltransferase, mitochondrial (PGS1, Q32NB8); Phosphatidylglycerophosphatase and protein-tyrosine phosphatase 1 (PTPMT1, Q8WUK0); Cardiolipin synthase (CRLS1, Q9UJA2); Glycerol-3-phosphate acyltransferase

Genes in the diagram
GPAM

Metabolites
Anteisotridecanoyl-CoA; CDP-DG(a-13:0/i-21:0); CDP-DG(i-17:0/a-21:0); Coenzyme A; Cytidine monophosphate; Cytidine triphosphate; Dihydroxyacetone phosphate; Glycerol 3-phosphate; Hydrogen Ion; Isoheneicosanoyl-CoA; LysoPA(a-13:0/0:0); NAD; NADH; PA(a-13:0/i-21:0); PG(16:0/16:0); PGP(a-13:0/i-21:0); Phosphate; Pyrophosphate; Water

Description
Cardiolipin (CL) is an important component of the inner mitochondrial membrane where it constitutes about 20% of the total lipid composition. It is essential for the optimal function of numerous enzymes that are involved in mitochondrial energy metabolism (Wikipedia). Cardiolipin biosynthesis occurs mainly in the mitochondria, but there also exists an alternative synthesis route for CDP-diacylglycerol that takes place in the endoplasmic reticulum. This second route may supplement this pathway. All membrane-localized enzymes are coloured dark green in the image. First, dihydroxyacetone phosphate (or glycerone phosphate) from glycolysis is used by the cytosolic enzyme glycerol-3-phosphate dehydrogenase [NAD(+)] to synthesize sn-glycerol 3-phosphate. Second, the mitochondrial outer membrane enzyme glycerol-3-phosphate acyltransferase esterifies an acyl-group to the sn-1 position of sn-glycerol 3-phosphate to form 1-acyl-sn-glycerol 3-phosphate (lysophosphatidic acid or LPA). Third, the enzyme 1-acyl-sn-glycerol-3-phosphate acyltransferase converts LPA into phosphatidic acid (PA or 1,2-diacyl-sn-glycerol 3-phosphate) by esterifying an acyl-group to the sn-2 position of the glycerol backbone. PA is then transferred to the inner mitochondrial membrane to continue cardiolipin synthesis. Fourth, magnesium-dependent phosphatidate cytidylyltransferase catalyzes the conversion of PA into CDP-diacylglycerol. Fifth, CDP-diacylglycerol--glycerol-3-phosphate 3-phosphatidyltransferase synthesizes phosphatidylglycerophosphate (PGP). Sixth, phosphatidylglycerophosphatase and protein-tyrosine phosphatase dephosphorylates PGP to form phosphatidylglycerol (PG). Last, cardiolipin synthase catalyzes the synthesis of cardiolipin by transferring a phosphatidyl group from a second CDP-diacylglycerol to PG. It requires a divalent metal cation cofactor.

References
PMID 16678169, PMID 21173190, PMID 22409430, PMID 18238778, PMID 24549054, PMID 7772607, PMID 14702039, PMID 17974005